Path2Models BMID000000141741: Folate biosynthesis
Organism: Salmonella enterica subsp. enterica serovar Typhi str. CT18
28 reactions and 31 genes.
The model assigns no subsystems; reactions are grouped by the KEGG pathway of their KEGG reaction, so a group may be only a fragment of its pathway. Arrows are two-way because the pipeline did not curate directions.

1. dihydrofolate:NAD+ oxidoreductase, EC 1.5.1.3
   H(+) + NADH(2-) + folate ⇌ dihydrofolate(2-) + NAD(+)  (intracellular)
   Genes: HCM1_165c or HCM2_0117c or STY0102

2. 5,6,7,8-tetrahydrofolate:NAD+ oxidoreductase, EC 1.5.1.3
   H(+) + NADH(2-) + dihydrofolate(2-) ⇌ (6S)-5,6,7,8-tetrahydrofolate + NAD(+)  (intracellular)
   Genes: HCM1_165c or HCM2_0117c or STY0102

3. 5,6,7,8-tetrahydrofolate:NAD+ oxidoreductase, EC 1.5.1.3
   2 H(+) + 2 NADH(2-) + folate ⇌ (6S)-5,6,7,8-tetrahydrofolate + 2 NAD(+)  (intracellular)
   Genes: HCM1_165c or HCM2_0117c or STY0102

4. 5,6,7,8-tetrahydrofolate:NADP+ oxidoreductase, EC 1.5.1.3
   H(+) + dihydrofolate(2-) + NADPH ⇌ NADP(+) + (6S)-5,6,7,8-tetrahydrofolate  (intracellular)
   Genes: HCM1_165c or HCM2_0117c or STY0102 or MetaCyc_GH9O_111_MONOMER

5. dihydrofolate:NADP+ oxidoreductase, EC 1.5.1.3
   H(+) + NADPH + folate ⇌ dihydrofolate(2-) + NADP(+)  (intracellular)
   Genes: HCM1_165c or HCM2_0117c or STY0102

6. 7,8-dihydropteroate:L-glutamate ligase (ADP-forming), EC 6.3.2.12, 6.3.2.17
   H(+) + dihydrofolate(2-) + ADP + phosphate ⇌ ATP + L-glutamate + 7,8-dihydropteroate  (intracellular)
   Genes: STY2596 or MetaCyc_GH9O_603_MONOMER

7. 2-amino-4-hydroxy-6-hydroxymethyl-7,8-dihydropteridine-diphosphate:4-aminobenzoate 2-amino-4-hydroxydihydropteridine-6-methenyltransferase, EC 2.5.1.15
   2-Amino-4-hydroxy-6-hydroxymethyl-7,8-dihydropteridine diphosphate + 4-aminobenzoate ⇌ diphosphate(3-) + 7,8-dihydropteroate  (intracellular)
   Genes: HCM1_222 or STY3473 or MetaCyc_GH9O_4099_MONOMER

8. 2-amino-4-hydroxy-6-hydroxymethyl-7,8-dihydropteridine:4-aminobenzoate 2-amino-4-hydroxydihydropteridine-6-methenyltransferase, EC 2.5.1.15
   H2O + 7,8-dihydropteroate ⇌ 4-aminobenzoate + 2-amino-6-(hydroxymethyl)-7,8-dihydropteridin-4-ol  (intracellular)
   Genes: HCM1_222 or STY3473

9. ATP:2-amino-4-hydroxy-6-hydroxymethyl-7,8-dihydropteridine 6'-pyrophosphotransferase, EC 2.7.6.3
   H(+) + 2-Amino-4-hydroxy-6-hydroxymethyl-7,8-dihydropteridine diphosphate + AMP ⇌ ATP + 2-amino-6-(hydroxymethyl)-7,8-dihydropteridin-4-ol  (intracellular)
   Genes: STY0208

10. 2-amino-4-hydroxy-6-(D-erythro-1,2,3-trihydroxypropyl)-7,8-dihydropteridine glycolaldehyde-lyase, EC 4.1.2.25
   7,8-dihydroneopterin ⇌ glycolaldehyde + 2-amino-6-(hydroxymethyl)-7,8-dihydropteridin-4-ol  (intracellular)
   Genes: STY3385 or MetaCyc_GH9O_3991_MONOMER

11. 4-amino-4-deoxychorismate pyruvate-lyase, EC 4.1.3.38
   H(+) + pyruvate + 4-aminobenzoate ⇌ 4-amino-4-deoxychorismate(1-)  (intracellular)
   Genes: STY1237 or MetaCyc_GH9O_2322_MONOMER

12. chorismate:L-glutamine aminotransferase, EC 2.6.1.85
   chorismate(2-) + L-glutamine zwitterion ⇌ 4-amino-4-deoxychorismate(1-) + L-glutamate  (intracellular)
   Genes: STY1954 or STY4327 or MetaCyc_GH9O_515_MONOMER or MetaCyc_GH9O_1388_MONOMER or MetaCyc_GH9O_1518_MONOMER or MetaCyc_GH9O_4305_MONOMER

13. Tetrahydrofolyl-[Glu](n):L-glutamate gamma-ligase (ADP-forming), EC 6.3.2.17
   Tetrahydrofolyl-[Glu](n) + ATP + L-glutamate ⇌ Tetrahydrofolyl-[Glu](n) + ADP + phosphate  (intracellular)
   Genes: STY2596

14. Tetrahydrofolate:L-glutamate gamma-ligase (ADP-forming), EC 6.3.2.17
   ATP + (6S)-5,6,7,8-tetrahydrofolate + L-glutamate ⇌ a tetrahydrofolate-glutamate + ADP + phosphate  (intracellular)
   Genes: STY2596

15. GTP 8,9-lyase (cyclic pyranopterin monophosphate-forming), EC 4.1.99.18
   H2O + GTP ⇌ diphosphate(3-) + cyclic pyranopterin monophosphate hydrate  (intracellular)
   Genes: STY0836 or STY0838

16. R09395
   cyclic pyranopterin monophosphate hydrate + 2 a sulfur acceptor ⇌ Molybdopterin  (intracellular)
   Genes: STY0839 or STY0840

17. R04638, EC 3.6.1.-, 3.6.1.n4
   H2O + 7,8-dihydroneopterin 3'-triphosphate(4-) ⇌ H(+) + diphosphate(3-) + 7,8-dihydroneopterin 3'-phosphate(2-)  (intracellular)
   Genes: MetaCyc_GH9O_1262_MONOMER

18. R04621, EC 3.6.1.-
   phosphate + 7,8-dihydroneopterin ⇌ 7,8-dihydroneopterin 3'-phosphate(2-) + H2O  (intracellular)

19. 5,6,7,8-tetrahydrofolate:NADP+ oxidoreductase, EC 1.5.1.3
   2 H(+) + 2 NADPH + folate ⇌ 2 NADP(+) + (6S)-5,6,7,8-tetrahydrofolate  (intracellular)
   Genes: HCM1_165c or HCM2_0117c or STY0102

20. 7-aminomethyl-7-carbaguanine:NADP+ oxidoreductase, EC 1.7.1.13
   3 H(+) + 7-cyano-7-deazaguanine + 2 NADPH ⇌ 7-ammoniomethyl-7-deazaguanine + 2 NADP(+)  (intracellular)
   Genes: STY3107 or MetaCyc_GH9O_3681_MONOMER

21. GTP 8,9-hydrolase, EC 3.5.4.16
   H(+) + H2O + GTP ⇌ Formamidopyrimidine nucleoside triphosphate  (intracellular)
   Genes: STY2427

22. formamidopyrimidine nucleoside triphosphate amidohydrolase, EC 3.5.4.16
   H2O + Formamidopyrimidine nucleoside triphosphate ⇌ 2 H(+) + formate + triaminopyrimidine triphosphate  (intracellular)
   Genes: STY2427

23. 2,5-Diaminopyrimidine nucleoside triphosphate mutase, EC 3.5.4.16
   H(+) + triaminopyrimidine triphosphate ⇌ 2,5-Diamino-6-(5'-triphosphoryl-3',4'-trihydroxy-2'-oxopentyl)- amino-4-oxopyrimidine  (intracellular)
   Genes: STY2427

24. 2-Amino-4-hydroxy-6-(erythro-1,2,3-trihydroxypropyl) dihydropteridine triphosphate hydrolase, EC 3.5.4.16
   H(+) + H2O + 7,8-dihydroneopterin 3'-triphosphate(4-) ⇌ 2,5-Diamino-6-(5'-triphosphoryl-3',4'-trihydroxy-2'-oxopentyl)- amino-4-oxopyrimidine  (intracellular)
   Genes: STY2427

25. 7-carboxy-7-carbaguanine:ammonia ligase (ADP-forming), EC 6.3.4.20
   H(+) + H2O + 7-cyano-7-deazaguanine + ADP + phosphate ⇌ NH4(+) + ATP + 7-carboxy-7-deazaguanine  (intracellular)
   Genes: STY0497

26. 6-carboxy-5,6,7,8-tetrahydropterin ammonia-lyase, EC 4.3.99.3
   H(+) + 6-carboxy-5,6,7,8-tetrahydropterin ⇌ NH4(+) + 7-carboxy-7-deazaguanine  (intracellular)
   Genes: STY3080

27. 2-amino-4-hydroxy-6-(erythro-1,2,3-trihydroxypropyl) dihydropteridine triphosphate lyase, EC 4.2.3.12
   H(+) + triphosphate(4-) + 6-pyruvoyl-5,6,7,8-tetrahydropterin ⇌ H(+) + 7,8-dihydroneopterin 3'-triphosphate(4-)  (intracellular)
   Genes: STY3077

28. 7,8-dihydroneopterin 3'-triphosphate acetaldehyde-lyase (6-carboxy-5,6,7,8-tetrahydropterin and triphosphate-forming), EC 4.1.2.50
   H(+) + H2O + 7,8-dihydroneopterin 3'-triphosphate(4-) ⇌ 2 H(+) + 6-carboxy-5,6,7,8-tetrahydropterin + triphosphate(4-) + acetaldehyde  (intracellular)
   Genes: STY3077

Genes: HCM1_165c, HCM2_0117c, STY0102, MetaCyc_GH9O_111_MONOMER, STY1954, STY4327, MetaCyc_GH9O_515_MONOMER, MetaCyc_GH9O_1388_MONOMER, MetaCyc_GH9O_1518_MONOMER, MetaCyc_GH9O_4305_MONOMER, STY1237, MetaCyc_GH9O_2322_MONOMER, STY2596, MetaCyc_GH9O_603_MONOMER, HCM1_222, STY3473, MetaCyc_GH9O_4099_MONOMER, STY0208, STY3385, MetaCyc_GH9O_3991_MONOMER, STY2427, STY3077, STY0836, STY0838, STY0839, STY0840, STY3080, STY0497, STY3107, MetaCyc_GH9O_3681_MONOMER, MetaCyc_GH9O_1262_MONOMER